One subsystem of Path2Models BMID000000141099, a genome-scale metabolic model of Geobacillus sp. (strain WCH70): 6 reactions and 5 genes.
The model assigns no subsystems; reactions are grouped by the KEGG pathway of their KEGG reaction, so a group may be only a fragment of its pathway. Arrows are two-way because the pipeline did not curate directions.

1. R05351, EC 1.1.1.-
   H(+) + NADH(2-) + acetyl-CoA(4-) <=> CoA + oxirane + NAD(+)  (intracellular)
   Genes: GWCH70_2858

2. trans-3-Chloro-2-propene-1-ol:NAD+ oxidoreductase, EC 1.1.1.1
   H(+) + NADH(2-) + trans-3-Chloroallyl aldehyde <=> 3-chloroprop-2-en-1-ol + NAD(+)  (intracellular)
   Genes: GWCH70_0885

3. cis-3-chloro-2-propene-1-ol:NAD+ oxidoreductase, EC 1.1.1.1
   H(+) + NADH(2-) + cis-3-Chloroallyl aldehyde <=> cis-3-chloroprop-2-en-1-ol + NAD(+)  (intracellular)
   Genes: GWCH70_0885

4. Chloroacetaldehyde:NAD+ oxidoreductase, EC 1.2.1.-, 1.2.1.3
   2 H(+) + NADH(2-) + chloroacetate <=> chloroacetaldehyde + H2O + NAD(+)  (intracellular)
   Genes: GWCH70_0383 or GWCH70_3145 or MetaCyc_GH2C_658_MONOMER

5. R05237, EC 1.2.1.3
   H2O + trans-3-Chloroallyl aldehyde <=> 2 H(+) + 3-chloroacrylate  (intracellular)
   Genes: GWCH70_0383 or GWCH70_3145

6. R05238, EC 1.2.1.3
   H2O + cis-3-Chloroallyl aldehyde <=> 2 H(+) + cis-3-Chloroacrylic acid  (intracellular)
   Genes: GWCH70_0383 or GWCH70_3145

Genes: GWCH70_2858, GWCH70_0885, GWCH70_0383, GWCH70_3145, MetaCyc_GH2C_658_MONOMER

Subsystem: Chloroalkane and chloroalkene degradation